AGORA2 Enterobacter aerogenes EA1509E: Ubiquinone and other terpenoid-quinone biosynthesis
Organism: Enterobacter aerogenes EA1509E
24 reactions and 21 genes.

1. oxidoreductase (2OMMBOX), EC 1.14.13.-
   2-Octaprenyl-3-methyl-6-methoxy-1,4-benzoquinone + Nicotinamide adenine dinucleotide phosphate - reduced + O2 => Water + Nicotinamide adenine dinucleotide phosphate + 2-Octaprenyl-3-methyl-5-hydroxy-6-methoxy-1,4-benzoquinone  (cytosol)
   Genes: 935296.3.2482_16.peg

2. 3-demethylubiquinone-9 3-o-methyltransferase (DMQMT2), EC 2.1.1.64
   S-Adenosyl-L-methionine + 2-Octaprenyl-3-methyl-5-hydroxy-6-methoxy-1,4-benzoquinone <=> S-Adenosyl-L-homocysteine + Ubiquinone-8  (cytosol)
   Genes: 935296.3.1889_11.peg or 935296.3.1889_11.peg or 935296.3.2227_11.peg or 935296.3.2227_11.peg or 935296.3.334_11.peg or 935296.3.334_11.peg

3. S-adenosylmethione:2-demthylmenaquinone methyltransferase (menaquinone 8) (AMMQT8r)
   2-Demethylmenaquinone 8 + S-Adenosyl-L-methionine <=> S-Adenosyl-L-homocysteine + proton + Menaquinone 8  (cytosol)
   Genes: 935296.3.3682.peg

4. S-adenosylmethione:2-demthylmenaquinole methyltransferase (menaquinone 8) (AMMQLT8), EC 2.1.1.163
   2-Demethylmenaquinol 8 + S-Adenosyl-L-methionine => S-Adenosyl-L-homocysteine + proton + Menaquinol 8  (cytosol)

5. Chorismate pyruvate lyase (CHRPL), EC 4.1.3.40
   chorismate => 4-hydroxybenzoate + Pyruvate  (cytosol)
   Genes: 935296.3.3594_1.peg

6. Hydroxybenzoate octaprenyltransferase (HBZOPT), EC 2.5.1.39
   4-hydroxybenzoate + all-trans-Octaprenyl diphosphate => 3-Octaprenyl-4-hydroxybenzoate + Diphosphate  (cytosol)
   Genes: 935296.3.3593_4.peg

7. Octaprenyl-hydroxybenzoate decarboxylase (OPHBDC), EC 4.1.1.-
   3-Octaprenyl-4-hydroxybenzoate + proton => 2-Octaprenylphenol + Carbon dioxide  (cytosol)
   Genes: 935296.3.2706_6.peg or 935296.3.3674_6.peg or 935296.3.4699_6.peg

8. R04987 (NOPHMO), EC 1.14.13.-
   2-Octaprenylphenol + proton + Nicotinamide adenine dinucleotide phosphate - reduced + O2 => 2-Octaprenyl-6-hydroxyphenol + Water + Nicotinamide adenine dinucleotide phosphate  (cytosol)
   Genes: 935296.3.4674.peg

9. 2-octaprenyl-6-hydroxyphenol methylase (OHPHM), EC 2.1.1.222, 2.1.1.64
   2-Octaprenyl-6-hydroxyphenol + S-Adenosyl-L-methionine => 2-Octaprenyl-6-methoxyphenol + S-Adenosyl-L-homocysteine + proton  (cytosol)
   Genes: 935296.3.1889_11.peg or 935296.3.1889_11.peg or 935296.3.2227_11.peg or 935296.3.2227_11.peg or 935296.3.334_11.peg or 935296.3.334_11.peg

10. 2-octaprenyl-6-methoxyphenol hydroxylase (2OMPHH), EC 1.14.13.-
   2-Octaprenyl-6-methoxyphenol + O2 => 2-Octaprenyl-6-methoxy-1,4-benzoquinone + Water  (cytosol)
   Genes: 935296.3.4673.peg

11. 2-octaprenyl-6-methoxyphenol hydroxylase (anaerobic) (OMPHHX3), EC 1.14.13.-
   2-Octaprenyl-6-methoxyphenol + 2 ATP + 3 Water + Nicotinamide adenine dinucleotide => 2-Octaprenyl-6-methoxy-1,4-benzoquinol + 2 ADP + 3 proton + Nicotinamide adenine dinucleotide - reduced + 2 hydrogenphosphate  (cytosol)

12. 2-Octaprenyl-6-methoxy-benzoquinol methylase (OMBZLM), EC 2.1.1.201
   2-Octaprenyl-6-methoxy-1,4-benzoquinol + S-Adenosyl-L-methionine => 2-Octaprenyl-3-methyl-6-methoxy- 1,4-benzoquinol + S-Adenosyl-L-homocysteine + proton  (cytosol)

13. 2-Octaprenyl-3-methyl-6-methoxy-1,4-benzoquinol hydroxylase (anaerobic) (OMMBLHX3), EC 1.14.13.-
   2-Octaprenyl-3-methyl-6-methoxy- 1,4-benzoquinol + 2 ATP + 3 Water + Nicotinamide adenine dinucleotide => 2-Octaprenyl-3-methyl-5-hydroxy-6-methoxy-1,4-benzoquinol + 2 ADP + 3 proton + Nicotinamide adenine dinucleotide - reduced + 2 hydrogenphosphate  (cytosol)

14. 3-Dimethylubiquinonol 3-methyltransferase (DMQMT), EC 2.1.1.64
   2-Octaprenyl-3-methyl-5-hydroxy-6-methoxy-1,4-benzoquinol + S-Adenosyl-L-methionine => S-Adenosyl-L-homocysteine + proton + Ubiquinol-8  (cytosol)

15. 2-Octaprenylphenol hydroxylase (anaerobic) (OPHHX3)
   2-Octaprenylphenol + 2 ATP + 3 Water + Nicotinamide adenine dinucleotide => 2-Octaprenyl-6-hydroxyphenol + 2 ADP + 3 proton + Nicotinamide adenine dinucleotide - reduced + 2 hydrogenphosphate  (cytosol)

16. isochorismate synthase (ICHORS), EC 5.4.99.6
   chorismate <=> Isochorismate  (cytosol)
   Genes: 935296.3.312.peg

17. 2-succinyl-5-enolpyruvyl-6-hydroxy-3-cyclohexene-1-carboxylic-acid synthase (SEPHCHS), EC 2.2.1.9
   2-Oxoglutarate + proton + Isochorismate => 2-Succinyl-5-enolpyruvyl-6-hydroxy-3-cyclohexene-1-carboxylate + Carbon dioxide  (cytosol)
   Genes: 935296.3.313.peg

18. 2-succinyl-6-hydroxy-2,4-cyclohexadiene-1-carboxylate synthase (SHCHCS3), EC 4.2.99.20
   2-Succinyl-5-enolpyruvyl-6-hydroxy-3-cyclohexene-1-carboxylate => 2-Succinyl-6-hydroxy-2,4-cyclohexadiene-1-carboxylate + Pyruvate  (cytosol)
   Genes: 935296.3.314.peg

19. O-succinylbenzoate-CoA synthase (SUCBZS), EC 4.2.1.-
   2-Succinyl-6-hydroxy-2,4-cyclohexadiene-1-carboxylate => Water + o-Succinylbenzoate  (cytosol)
   Genes: 935296.3.316.peg

20. o-succinylbenzoate-CoA ligase (SUCBZL), EC 6.2.1.26
   ATP + Coenzyme A + o-Succinylbenzoate => AMP + Diphosphate + O-Succinylbenzoyl-CoA  (cytosol)
   Genes: 935296.3.317.peg

21. 1,4-dihydroxy-2-naphthoyl-CoA synthase (DHNAS)
   proton + O-Succinylbenzoyl-CoA => 1,4-Dihydroxy-2-naphthoyl-CoA + Water  (cytosol)
   Genes: EAEROS_RS01765

22. 1,4-dihydroxy-2-naphthoyl-CoA hydrolase (NCOAH)
   1,4-Dihydroxy-2-naphthoyl-CoA + Water => Coenzyme A + 1,4-Dihydroxy-2-naphthoate + proton  (cytosol)
   Genes: 935296.3.1792.peg

23. 1,4-dihydroxy-2-naphthoate octaprenyltransferase (DHNAOT)
   1,4-Dihydroxy-2-naphthoate + all-trans-Octaprenyl diphosphate => 2-Demethylmenaquinone 8 + Carbon dioxide + proton + Diphosphate  (cytosol)
   Genes: 935296.3.3774.peg

24. naphthoate synthase (NPHS), EC 4.1.3.36
   O-Succinylbenzoyl-CoA => Coenzyme A + 1,4-Dihydroxy-2-naphthoate  (cytosol)
   Genes: 935296.3.315.peg

Genes: 935296.3.2482_16.peg, 935296.3.4673.peg, 935296.3.3682.peg, 935296.3.3594_1.peg, 935296.3.3774.peg, EAEROS_RS01765, 935296.3.1889_11.peg, 935296.3.2227_11.peg, 935296.3.334_11.peg, 935296.3.3593_4.peg, 935296.3.312.peg, 935296.3.1792.peg, 935296.3.4674.peg, 935296.3.315.peg, 935296.3.2706_6.peg, 935296.3.3674_6.peg, 935296.3.4699_6.peg, 935296.3.313.peg, 935296.3.314.peg, 935296.3.317.peg, 935296.3.316.peg